A KEGG organism pathway
Organism: Malassezia vespertilionis (Eukaryotes > Fungi > Basidiomycetes > Malasseziomycetes)
Genes are placed on KEGG's reference pathway by orthology. The organism may not use every step.
Only part of this genome's gene assignments is listed here.

Reaction sequence 1 (genes listed for only part of it):
1) Oxaloacetate + Acetyl-CoA => Citrate. Reaction R00351.
2) Citrate => Isocitrate. Citrate <=> cis-Aconitate + H2O (R01325, EC 4.2.1.3). Catalysed by aconitate hydratase: ACO1 (80901010). Then: Isocitrate <=> cis-Aconitate + H2O (R01900, EC 4.2.1.3). Catalysed by aconitate hydratase: ACO1. Alternatively: Citrate <=> Isocitrate (R01324, EC 4.2.1.3). Catalysed by aconitate hydratase: ACO1.
3) Isocitrate => 2-Oxoglutarate. Isocitrate + NADP+ <=> Oxalosuccinate + NADPH + H+ (R01899, EC 1.1.1.42). Catalysed by isocitrate dehydrogenase: MVES1_000489 (80899996). Then: Oxalosuccinate <=> 2-Oxoglutarate + CO2 (R00268, EC 1.1.1.42). Catalysed by isocitrate dehydrogenase: MVES1_000489. Alternatively: Isocitrate + NADP+ <=> 2-Oxoglutarate + CO2 + NADPH + H+ (R00267, EC 1.1.1.42). Catalysed by isocitrate dehydrogenase: MVES1_000489. Alternatively: Isocitrate + NAD+ <=> 2-Oxoglutarate + CO2 + NADH + H+ (R00709, EC 1.1.1.41). Catalysed by isocitrate dehydrogenase (NAD+): IDH2 (80900763), IDH1 (80900764).

Reaction sequence 2 (genes listed for only part of it):
1) L-Glutamate => N-Acetyl-L-glutamate. Acetyl-CoA + L-Glutamate <=> CoA + N-Acetyl-L-glutamate (R00259, EC 2.3.1.1). Catalysed by amino-acid N-acetyltransferase: ARG2 (80899624).
2) N-Acetyl-L-glutamate => N-Acetyl-L-glutamate 5-phosphate. ATP + N-Acetyl-L-glutamate <=> ADP + N-Acetyl-L-glutamate 5-phosphate (R02649, EC 2.7.2.8). Catalysed by N-acetyl-gamma-glutamyl-phosphate reductase / acetylglutamate kinase: MVES1_001064 (80900571).
3) N-Acetyl-L-glutamate 5-phosphate => N-Acetyl-L-glutamate 5-semialdehyde. N-Acetyl-L-glutamate 5-semialdehyde + Orthophosphate + NADP+ <=> N-Acetyl-L-glutamate 5-phosphate + NADPH + H+ (R03443, EC 1.2.1.38). Catalysed by N-acetyl-gamma-glutamyl-phosphate reductase / acetylglutamate kinase: MVES1_001064.
4) N-Acetyl-L-glutamate 5-semialdehyde => N-Acetylornithine. N-Acetylornithine + 2-Oxoglutarate <=> N-Acetyl-L-glutamate 5-semialdehyde + L-Glutamate (R02283, EC 2.6.1.11). Catalysed by acetylornithine aminotransferase: ARG8 (80899521).
5) N-Acetylornithine => L-Ornithine. Reaction R00669 or R02282.

Further reactions:
  2-Oxoglutarate + Acetyl-CoA => (R)-2-Hydroxybutane-1,2,4-tricarboxylate. Acetyl-CoA + H2O + 2-Oxoglutarate <=> (R)-2-Hydroxybutane-1,2,4-tricarboxylate + CoA (R00271, EC 2.3.3.14). Catalysed by homocitrate synthase: LYS4_2 (80901056).
  Pyruvate => (S)-2-Acetolactate. (S)-2-Acetolactate + CO2 <=> 2 Pyruvate (R00226, EC 2.2.1.6). Catalysed by acetolactate synthase I/III small subunit: ILV6 (80899632).
  2-Oxobutanoate => (S)-2-Aceto-2-hydroxybutanoate. Pyruvate + 2-Oxobutanoate <=> (S)-2-Aceto-2-hydroxybutanoate + CO2 (R08648, EC 2.2.1.6). Catalysed by acetolactate synthase I/III small subunit: ILV6.
  D-erythro-3-Methylmalate => 2-Oxobutanoate. 2-Oxobutanoate + CO2 + NADH + H+ <=> D-erythro-3-Methylmalate + NAD+ (R00994, EC 1.1.1.85). Catalysed by 3-isopropylmalate dehydrogenase: LEU2 (80899861).
  (2R,3S)-3-Isopropylmalate => (2S)-2-Isopropyl-3-oxosuccinate. (2R,3S)-3-Isopropylmalate + NAD+ <=> (2S)-2-Isopropyl-3-oxosuccinate + NADH + H+ (R04426, EC 1.1.1.85). Catalysed by 3-isopropylmalate dehydrogenase: LEU2.
  L-Aspartate => 4-Phospho-L-aspartate. ATP + L-Aspartate <=> ADP + 4-Phospho-L-aspartate (R00480, EC 2.7.2.4). Catalysed by aspartate kinase: HOM3 (80900715).
  4-Phospho-L-aspartate => L-Aspartate 4-semialdehyde. L-Aspartate 4-semialdehyde + Orthophosphate + NADP+ <=> 4-Phospho-L-aspartate + NADPH + H+ (R02291, EC 1.2.1.11). Catalysed by aspartate-semialdehyde dehydrogenase: HOM2 (80901390).
  Links 2-Oxoglutarate + L-Phenylalanine and L-Glutamate + Phenylpyruvate. L-Phenylalanine + 2-Oxoglutarate <=> Phenylpyruvate + L-Glutamate (R00694, EC 2.6.1.1). Catalysed by aspartate aminotransferase, mitochondrial: AAT1 (80899892).
  Links 2-Oxoglutarate + L-Tyrosine and L-Glutamate + 3-(4-Hydroxyphenyl)pyruvate. L-Tyrosine + 2-Oxoglutarate <=> 3-(4-Hydroxyphenyl)pyruvate + L-Glutamate (R00734, EC 2.6.1.1). Catalysed by aspartate aminotransferase, mitochondrial: AAT1.
  2-Oxoglutarate => Succinyl-CoA. 2-Oxoglutarate + CoA + NAD+ <=> Succinyl-CoA + CO2 + NADH + H+ (R08549, EC 1.2.1.105). Catalysed by 2-oxoglutarate dehydrogenase E1 component: KGD1 (80902496); dihydrolipoyl dehydrogenase: LPD1 (80902698); 2-oxoglutarate dehydrogenase E2 component (dihydrolipoamide succinyltransferase): KGD2 (80903465).
  2-Oxoadipate => Glutaryl-CoA. 2-Oxoadipate + CoA + NAD+ <=> Glutaryl-CoA + CO2 + NADH + H+ (R01933, EC 1.2.1.-). Catalysed by dihydrolipoyl dehydrogenase: LPD1; 2-oxoglutarate dehydrogenase E2 component (dihydrolipoamide succinyltransferase): KGD2.
  Pyruvate => Acetyl-CoA. Pyruvate + CoA + NAD+ <=> Acetyl-CoA + CO2 + NADH + H+ (R00209, EC 1.2.1.104). Catalysed by pyruvate dehydrogenase E1 component subunit beta: PDB1 (80901780); dihydrolipoyl dehydrogenase: LPD1; pyruvate dehydrogenase E2 component (dihydrolipoyllysine-residue acetyltransferase): MVES1_000365 (80899872).
  3-Methyl-2-oxobutanoic acid => 2-Methylpropanoyl-CoA. 3-Methyl-2-oxobutanoic acid + CoA + NAD+ <=> 2-Methylpropanoyl-CoA + CO2 + NADH + H+ (R01210, EC 1.2.1.25). Catalysed by dihydrolipoyl dehydrogenase: LPD1.
  (S)-3-Methyl-2-oxopentanoic acid => (S)-2-Methylbutanoyl-CoA. (S)-3-Methyl-2-oxopentanoic acid + CoA + NAD+ <=> (S)-2-Methylbutanoyl-CoA + CO2 + NADH + H+ (R03171, EC 1.2.1.25). Catalysed by dihydrolipoyl dehydrogenase: LPD1.
  Oxaloacetate <=> L-Aspartate. L-Aspartate + 2-Oxoglutarate <=> Oxaloacetate + L-Glutamate (R00355, EC 2.6.1.1). Catalysed by aspartate aminotransferase, mitochondrial: AAT1.
  (2R,3S)-3-Isopropylmalate => 4-Methyl-2-oxopentanoate. (2R,3S)-3-Isopropylmalate + NAD+ <=> 4-Methyl-2-oxopentanoate + CO2 + NADH + H+ (R10052, EC 1.1.1.85). Catalysed by 3-isopropylmalate dehydrogenase: LEU2.
  4-Methyl-2-oxopentanoate => 3-Methylbutanoyl-CoA. 4-Methyl-2-oxopentanoate + CoA + NAD+ <=> 3-Methylbutanoyl-CoA + CO2 + NADH + H+ (R01651, EC 1.2.1.25). Catalysed by dihydrolipoyl dehydrogenase: LPD1.
  L-Alanine <=> Pyruvate. L-Alanine + Glyoxylate <=> Pyruvate + Glycine (R00369, EC 2.6.1.44). Catalysed by alanine-glyoxylate transaminase / serine-glyoxylate transaminase / serine-pyruvate transaminase: MVES1_000399 (80899906).

The pathway described above: 2-Oxocarboxylic acid metabolism - Malassezia vespertilionis
KEGG pathway mves01210
Class: Pathway map

Modules complete in this genome:
  Citrate cycle, first carbon oxidation, oxaloacetate => 2-oxoglutarate (M00010)
